Carbon fixation pathways in prokaryotes - Prosthecochloris sp. HL-130-GSB
KEGG pathway prs00720
Organism: Prosthecochloris sp. HL-130-GSB (Prokaryotes > Bacteria > Chlorobiota > Prosthecochloris)
Projected from a reference pathway through KEGG orthologs, so not all of it need apply to this organism.
Class: Metabolism > Energy metabolism

Carbon fixation is an important pathway for autotrophs living in various environments. Plants and cyanobacteria fix CO2 as organic compounds using solar energy mainly by the reductive pentose phosphate cycle (also called Calvin cycle, Calvin-Benson cycle, or Calvin-Benson-Bassham cycle). There are, at least, five additional carbon fixation pathways known to exist in autotrophic bacteria and archaea, which differ in reducing compounds, energy source, and oxygen sensitivity of enzymes. (i) The reductive citric acid cycle (Arnon-Buchanan cycle) is found in microaerophiles and anaerobes, such as green sulfur bacteria. In one complete turn of this cycle, four molecules of CO2 are fixed by the enzymes that are sensitive to oxygen, resulting in the production of one molecule of oxaloacetate, which is itself an intermediate of the cycle. (ii) The reductive acetyl-CoA pathway (Wood-Ljungdahl pathway) is found in strictly anaerobic bacteria and archaea (Proteobacteria, Planctomycetes, Spirochaetes, and Euryarchaeota), some of which are methane-forming. A bifunctional enzyme, carbon monoxide dehydrogenase/acetyl-CoA synthase, catalyzes the reactions from CO2 to CO and from CO2 to a methyl group, and then to generate acetyl-CoA. (iii) The 3-hydroxypropionate bicycle is found in some green non-sulphur bacteria of the family Chloroflexaceae. In one complete turn of this bicycle, three molecules of bicarbonate are converted into one molecule of pyruvate. In addition, this bicycle provides the secondary benefit of useful intermediates for biosynthesis: acetyl-CoA, glyoxylate, and succinyl-CoA. (iv) The hydroxypropionate-hydroxybutyrate cycle is found in aerobic Crenarchaeota, Acidianus, Metallosphaera, and Sulfolobales. Some of the intermediates and the carboxylation reactions are the same as in the 3-hydroxypropionate bicycle. One complete turn of this cycle generates two molecules of acetyl-CoA, one of which is reutilized in the the cycle and the other is removed for cell material biosynthesis. (v) The dicarboxylate-hydroxybutyrate cycle was named after its intermediates: succinate (a kind of dicarboxylate) and hydroxybutyrate. This cycle has been found only in Ignicoccus hospitals, a strictly anaerobic hyperthermophilic archaea. Recent genome study suggests that this cycle may exist in Desulfurococcales (to which Ignicoccus belongs) and Thermoproteales (a taxon close to the origin of archaea). The first half of the cycle, from acetyl-CoA to succinate-CoA, corresponds to the reductive citric acid cycle and the latter half of the cycle, from succinate-CoA to two molecules of acetyl-CoA, corresponds to the hydroxypropionate-hydroxybutyrate cycle.

Reductive citrate cycle (Arnon-Buchanan cycle) (module M00173, partly present):
Step 1: Acetyl-CoA => Pyruvate. 2 Reduced ferredoxin + Acetyl-CoA + CO2 + 2 H+ <=> 2 Oxidized ferredoxin + Pyruvate + CoA (R01196, EC 1.2.7.1, 1.2.7.11). Catalysed by 2-oxoglutarate/2-oxoacid ferredoxin oxidoreductase subunit alpha: B9H02_01365, B9H02_04430; 2-oxoglutarate/2-oxoacid ferredoxin oxidoreductase subunit beta: B9H02_01360, B9H02_04435; pyruvate-ferredoxin/flavodoxin oxidoreductase: B9H02_02450. Alternatively: Pyruvate + CoA + Oxidized flavodoxin <=> Acetyl-CoA + CO2 + Reduced flavodoxin (R10866, EC 1.2.8.1). Catalysed by pyruvate-ferredoxin/flavodoxin oxidoreductase: B9H02_02450.
Step 2: Pyruvate => Phosphoenolpyruvate. ATP + Pyruvate + Orthophosphate <=> AMP + Phosphoenolpyruvate + Diphosphate (R00206, EC 2.7.9.1). Catalysed by pyruvate, orthophosphate dikinase: B9H02_02215.
Step 3: Phosphoenolpyruvate => Oxaloacetate. Reaction R00345. No gene is listed for this step.
  Alternative to steps 2-3: Pyruvate => Oxaloacetate. ATP + Pyruvate + HCO3- <=> ADP + Orthophosphate + Oxaloacetate (R00344, EC 6.4.1.1). Catalysed by pyruvate carboxylase subunit B: B9H02_06585.
Step 4: Oxaloacetate => (S)-Malate. (S)-Malate + NAD+ <=> Oxaloacetate + NADH + H+ (R00342, EC 1.1.1.37). Catalysed by malate dehydrogenase: B9H02_03705.
Step 5: (S)-Malate <=> Fumarate. (S)-Malate <=> Fumarate + H2O (R01082, EC 4.2.1.2). Catalysed by fumarate hydratase, class II: B9H02_06655.
Step 6: Fumarate <=> Succinate. Quinone + Succinate <=> Hydroquinone + Fumarate (R02164, EC 1.3.5.1). Catalysed by succinate dehydrogenase iron-sulfur subunit: B9H02_01115, B9H02_07640; succinate dehydrogenase cytochrome b subunit: B9H02_01120, B9H02_11080; succinate dehydrogenase membrane anchor subunit: B9H02_11075.
Step 7: Succinate => Succinyl-CoA. ATP + Succinate + CoA <=> ADP + Orthophosphate + Succinyl-CoA (R00405, EC 6.2.1.5). Catalysed by succinyl-CoA synthetase alpha subunit: B9H02_01905; succinyl-CoA synthetase beta subunit: B9H02_02845.
Step 8: Succinyl-CoA => 2-Oxoglutarate. 2 Reduced ferredoxin + Succinyl-CoA + CO2 + 2 H+ <=> 2 Oxidized ferredoxin + 2-Oxoglutarate + CoA (R01197, EC 1.2.7.11, 1.2.7.3). Catalysed by 2-oxoglutarate/2-oxoacid ferredoxin oxidoreductase subunit alpha: B9H02_01365, B9H02_04430; 2-oxoglutarate/2-oxoacid ferredoxin oxidoreductase subunit beta: B9H02_01360, B9H02_04435.
Step 9: 2-Oxoglutarate => Isocitrate. Isocitrate + NADP+ <=> 2-Oxoglutarate + CO2 + NADPH + H+ (R00267, EC 1.1.1.42). Catalysed by isocitrate dehydrogenase: B9H02_03320.
Step 10: Isocitrate => cis-Aconitate. Isocitrate <=> cis-Aconitate + H2O (R01900, EC 4.2.1.3). Catalysed by aconitate hydratase: B9H02_10910; aconitate hydratase 2 / 2-methylisocitrate dehydratase: B9H02_08110.
Step 11: cis-Aconitate => Citrate. Citrate <=> cis-Aconitate + H2O (R01325, EC 4.2.1.3). Catalysed by aconitate hydratase: B9H02_10910; aconitate hydratase 2 / 2-methylisocitrate dehydratase: B9H02_08110.
Step 12: Citrate => (3S)-Citryl-CoA. Reaction R01322. No gene is listed for this step.
Step 13: (3S)-Citryl-CoA => Oxaloacetate + Acetyl-CoA. Reaction R00354. No gene is listed for this step.
  Alternative to steps 12-13: Citrate => Acetyl-CoA. ATP + Citrate + CoA <=> ADP + Orthophosphate + Acetyl-CoA + Oxaloacetate (R00352, EC 2.3.3.8). Catalysed by ATP-citrate lyase alpha-subunit: B9H02_05935; ATP-citrate lyase beta-subunit: B9H02_05945.

Further reactions:
  Acetyl-CoA => Malonyl-CoA. ATP + Acetyl-CoA + HCO3- <=> ADP + Orthophosphate + Malonyl-CoA (R00742, EC 6.4.1.2). Catalysed by acetyl-CoA carboxylase, biotin carboxylase subunit: B9H02_01335; acetyl-CoA carboxylase carboxyl transferase subunit alpha: B9H02_01355; acetyl-CoA carboxylase carboxyl transferase subunit beta: B9H02_09240; acetyl-CoA carboxylase biotin carboxyl carrier protein: B9H02_01340.
  (S)-Methylmalonyl-CoA => (R)-Methylmalonyl-CoA. (R)-Methylmalonyl-CoA <=> (S)-Methylmalonyl-CoA (R02765, EC 5.1.99.1). Catalysed by methylmalonyl-CoA/ethylmalonyl-CoA epimerase: B9H02_06730.
  10-Formyltetrahydrofolate => 5,10-Methenyltetrahydrofolate. 5,10-Methenyltetrahydrofolate + H2O <=> 10-Formyltetrahydrofolate + H+ (R01655, EC 3.5.4.9). Catalysed by methylenetetrahydrofolate dehydrogenase (NADP+) / methenyltetrahydrofolate cyclohydrolase: B9H02_05655.
  5,10-Methenyltetrahydrofolate => 5,10-Methylenetetrahydrofolate. 5,10-Methylenetetrahydrofolate + NADP+ <=> 5,10-Methenyltetrahydrofolate + NADPH (R01220, EC 1.5.1.5). Catalysed by methylenetetrahydrofolate dehydrogenase (NADP+) / methenyltetrahydrofolate cyclohydrolase: B9H02_05655.
  5,10-Methylenetetrahydrofolate => 5-Methyltetrahydrofolate. 5-Methyltetrahydrofolate + NAD+ <=> 5,10-Methylenetetrahydrofolate + NADH + H+ (R07168, EC 1.5.1.54). Catalysed by methylenetetrahydrofolate reductase (NADH): B9H02_04200.
  Acetate => Acetyl-CoA. ATP + Acetate + CoA <=> AMP + Diphosphate + Acetyl-CoA (R00235, EC 6.2.1.1). Catalysed by acetyl-CoA synthetase: B9H02_02345.
